One subsystem of Lactobacillus plantarum strain CAUH2 (Tjmoutinho/Lactobacillus), a genome-scale metabolic model of Lactiplantibacillus plantarum: 16 reactions and 20 genes.
The model file names no subsystems; reactions are grouped by the subsystem or pathway that their identifiers have in BiGG, VMH, KEGG or MetaCyc, so a group may be only a fragment of its pathway.

1. N-Acetylneuraminate pyruvate-lyase (N-acetyl-D-mannosamine-forming), EC 2.7.1.59, 4.1.3.3, 4.2.1.66
   Neu5Ac ⇌ Pyruvate + N-Acetyl-D-mannosamine  (cytosol)
   Genes: 1590_._195_._peg_._3051 or 1590_._195_._peg_._3051

2. ATP:N-acyl-D-mannosamine 6-phosphotransferase, EC 2.7.1.60
   ATP + N-Acetyl-D-mannosamine ⇌ ADP + H+ + N-Acetylmannosamine 6-phosphate  (cytosol)
   Genes: 1590_._195_._peg_._2554 or 1590_._195_._peg_._3050 or 1590_._195_._peg_._3112

3. N-Acetyl-D-glucosamine 6-phosphate 2-epimerase, EC 5.1.3.9
   N-Acetyl-D-glucosamine 6-phosphate ⇌ N-Acetylmannosamine 6-phosphate  (cytosol)
   Genes: 1590_._195_._peg_._3052

4. ATP:L-arabinose 1-phosphotransferase, EC 2.7.1.46
   ATP + L-Arabinose ⇌ ADP + H+ + beta-L-Arabinose 1-phosphate  (cytosol)
   Genes: 1590_._195_._peg_._3076

5. CDP-3,6-dideoxy-D-glucose 2-epimerase, EC 5.1.3.10
   CDPparatose ⇌ CDPtyvelose  (cytosol)
   Genes: 1590_._195_._peg_._1047

6. N-Acetyl-D-glucosamine-6-phosphate amidohydrolase, EC 3.5.1.25
   H2O + N-Acetyl-D-glucosamine 6-phosphate ⇌ Acetate + D-Glucosamine phosphate  (cytosol)
   Genes: 1590_._195_._peg_._488

7. D-glucosamine-6-phosphate aminohydrolase (ketol isomerizing), EC 3.5.99.6
   H2O + D-Glucosamine phosphate → NH3 + D-fructose-6-phosphate  (cytosol)
   Genes: 1590_._195_._peg_._198

8. D-Glucosamine 1-phosphate 1,6-phosphomutase, EC 5.4.2.10
   D-Glucosamine1-phosphate ⇌ D-Glucosamine phosphate  (cytosol)
   Genes: 1590_._195_._peg_._727

9. UDP-N-acetylmuramate:NADP+ oxidoreductase, EC 1.1.1.158, 1.3.1.98
   NADP + UDP-MurNAc ⇌ NADPH + H+ + UDP-N-acetylglucosamine enolpyruvate  (cytosol)
   Genes: 1590_._195_._peg_._721

10. Phosphoenolpyruvate:UDP-N-acetyl-D-glucosamine 1-carboxyvinyl-transferase, EC 2.5.1.7
   UDP-N-acetylglucosamine + Phosphoenolpyruvate ⇌ Phosphate + UDP-N-acetylglucosamine enolpyruvate  (cytosol)
   Genes: 1590_._195_._peg_._2049 or 1590_._195_._peg_._435

11. Acetyl-CoA:D-glucosamine-1-phosphate N-acetyltransferase, EC 2.3.1.157
   Acetyl-CoA + D-Glucosamine1-phosphate → CoA + H+ + N-Acetyl-D-glucosamine1-phosphate  (cytosol)
   Genes: 1590_._195_._peg_._416 and 1590_._195_._peg_._416

12. UTP:N-acetyl-alpha-D-glucosamine-1-phosphate uridylyltransferase, EC 2.7.7.23
   UTP + N-Acetyl-D-glucosamine1-phosphate ⇌ PPi + UDP-N-acetylglucosamine  (cytosol)
   Genes: (1590_._195_._peg_._416 and 1590_._195_._peg_._416) or 1590_._195_._peg_._20

13. UDP-N-acetyl-D-glucosamine 2-epimerase, EC 3.2.1.183, 5.1.3.14
   H2O + UDP-N-acetylglucosamine → UDP + N-Acetyl-D-mannosamine  (cytosol)
   Genes: 1590_._195_._peg_._1047

14. UDP-N-acetyl-D-glucosamine 4-epimerase, EC 5.1.3.2, 5.1.3.7
   UDP-N-acetylglucosamine ⇌ UDP-N-acetyl-D-galactosamine  (cytosol)
   Genes: 1590_._195_._peg_._1067 or 1590_._195_._peg_._1817 or 1590_._195_._peg_._2984 or 1590_._195_._peg_._623

15. UDP-N-acetyl-D-glucosamine 2-epimerase, EC 5.1.3.14
   UDP-N-acetylglucosamine ⇌ UDP-N-acetyl-D-mannosamine  (cytosol)
   Genes: 1590_._195_._peg_._1047

16. ATP:D-galacturonate 1-phosphotransferase, EC 2.7.1.44
   ATP + D-Galacturonate ⇌ ADP + H+ + D-Galacturonate 1-phosphate  (cytosol)
   Genes: 1590_._195_._peg_._1354

Genes: 1590_._195_._peg_._3051, 1590_._195_._peg_._3076, 1590_._195_._peg_._1047, 1590_._195_._peg_._1067, 1590_._195_._peg_._1817, 1590_._195_._peg_._2984, 1590_._195_._peg_._623, 1590_._195_._peg_._488, 1590_._195_._peg_._2554, 1590_._195_._peg_._3050, 1590_._195_._peg_._3112, 1590_._195_._peg_._198, 1590_._195_._peg_._3052, 1590_._195_._peg_._721, 1590_._195_._peg_._2049, 1590_._195_._peg_._435, 1590_._195_._peg_._416, 1590_._195_._peg_._1354, 1590_._195_._peg_._727, 1590_._195_._peg_._20

Subsystem: Amino sugar and nucleotide sugar metabolism